One subsystem of ecModel_batch (SysBioChalmers/EnzymeConstrained_humanModels), a genome-scale metabolic model of Homo sapiens: 326 reactions and 21 genes (part 5 of 6).

222. (No12)
   6.3131e-06 prot_P25774 [extracellular] + pmet_HMR_5284 [lysosome] → 266 ADP [lysosome] + 23 alanine [lysosome] + 17 arginine [lysosome] + 5 asparagine [lysosome] + 16 aspartate [lysosome] + 30 glutamate [lysosome] + 19 glutamine [lysosome] + 11 glycine [lysosome] + 273 H+ [lysosome] + 6 histidine [lysosome] + 41 leucine [lysosome] + 22 lysine [lysosome] + 4 methionine [lysosome] + 8 phenylalanine [lysosome] + 266 Pi [lysosome] + 10 proline [lysosome] + 16 serine [lysosome] + 12 threonine [lysosome] + 5 tryptophan [lysosome] + 7 tyrosine [lysosome] + 15 valine [lysosome]
   Genes: CTSS

223. (No13)
   7.6313e-07 prot_P07858 [extracellular] + pmet_HMR_5284 [lysosome] → 266 ADP [lysosome] + 23 alanine [lysosome] + 17 arginine [lysosome] + 5 asparagine [lysosome] + 16 aspartate [lysosome] + 30 glutamate [lysosome] + 19 glutamine [lysosome] + 11 glycine [lysosome] + 273 H+ [lysosome] + 6 histidine [lysosome] + 41 leucine [lysosome] + 22 lysine [lysosome] + 4 methionine [lysosome] + 8 phenylalanine [lysosome] + 266 Pi [lysosome] + 10 proline [lysosome] + 16 serine [lysosome] + 12 threonine [lysosome] + 5 tryptophan [lysosome] + 7 tyrosine [lysosome] + 15 valine [lysosome]
   Genes: CTSB

224. (No14)
   6.6677e-06 prot_O14773 [extracellular] + pmet_HMR_5284 [lysosome] → 266 ADP [lysosome] + 23 alanine [lysosome] + 17 arginine [lysosome] + 5 asparagine [lysosome] + 16 aspartate [lysosome] + 30 glutamate [lysosome] + 19 glutamine [lysosome] + 11 glycine [lysosome] + 273 H+ [lysosome] + 6 histidine [lysosome] + 41 leucine [lysosome] + 22 lysine [lysosome] + 4 methionine [lysosome] + 8 phenylalanine [lysosome] + 266 Pi [lysosome] + 10 proline [lysosome] + 16 serine [lysosome] + 12 threonine [lysosome] + 5 tryptophan [lysosome] + 7 tyrosine [lysosome] + 15 valine [lysosome]
   Genes: TPP1

225. (No15)
   7.6313e-07 prot_P56202 [extracellular] + pmet_HMR_5284 [lysosome] → 266 ADP [lysosome] + 23 alanine [lysosome] + 17 arginine [lysosome] + 5 asparagine [lysosome] + 16 aspartate [lysosome] + 30 glutamate [lysosome] + 19 glutamine [lysosome] + 11 glycine [lysosome] + 273 H+ [lysosome] + 6 histidine [lysosome] + 41 leucine [lysosome] + 22 lysine [lysosome] + 4 methionine [lysosome] + 8 phenylalanine [lysosome] + 266 Pi [lysosome] + 10 proline [lysosome] + 16 serine [lysosome] + 12 threonine [lysosome] + 5 tryptophan [lysosome] + 7 tyrosine [lysosome] + 15 valine [lysosome]
   Genes: CTSW

226. (No16)
   9.5785e-05 prot_Q9UBX1 [extracellular] + pmet_HMR_5284 [lysosome] → 266 ADP [lysosome] + 23 alanine [lysosome] + 17 arginine [lysosome] + 5 asparagine [lysosome] + 16 aspartate [lysosome] + 30 glutamate [lysosome] + 19 glutamine [lysosome] + 11 glycine [lysosome] + 273 H+ [lysosome] + 6 histidine [lysosome] + 41 leucine [lysosome] + 22 lysine [lysosome] + 4 methionine [lysosome] + 8 phenylalanine [lysosome] + 266 Pi [lysosome] + 10 proline [lysosome] + 16 serine [lysosome] + 12 threonine [lysosome] + 5 tryptophan [lysosome] + 7 tyrosine [lysosome] + 15 valine [lysosome]
   Genes: CTSF

227. (No17)
   7.716e-07 prot_P14091 [extracellular] + pmet_HMR_5284 [lysosome] → 266 ADP [lysosome] + 23 alanine [lysosome] + 17 arginine [lysosome] + 5 asparagine [lysosome] + 16 aspartate [lysosome] + 30 glutamate [lysosome] + 19 glutamine [lysosome] + 11 glycine [lysosome] + 273 H+ [lysosome] + 6 histidine [lysosome] + 41 leucine [lysosome] + 22 lysine [lysosome] + 4 methionine [lysosome] + 8 phenylalanine [lysosome] + 266 Pi [lysosome] + 10 proline [lysosome] + 16 serine [lysosome] + 12 threonine [lysosome] + 5 tryptophan [lysosome] + 7 tyrosine [lysosome] + 15 valine [lysosome]
   Genes: CTSE

228. (No18)
   7.6313e-07 prot_P43234 [extracellular] + pmet_HMR_5284 [lysosome] → 266 ADP [lysosome] + 23 alanine [lysosome] + 17 arginine [lysosome] + 5 asparagine [lysosome] + 16 aspartate [lysosome] + 30 glutamate [lysosome] + 19 glutamine [lysosome] + 11 glycine [lysosome] + 273 H+ [lysosome] + 6 histidine [lysosome] + 41 leucine [lysosome] + 22 lysine [lysosome] + 4 methionine [lysosome] + 8 phenylalanine [lysosome] + 266 Pi [lysosome] + 10 proline [lysosome] + 16 serine [lysosome] + 12 threonine [lysosome] + 5 tryptophan [lysosome] + 7 tyrosine [lysosome] + 15 valine [lysosome]
   Genes: CTSO

229. (arm)
   284 ATP + 568 H2O + STAR → pmet_HMR_5285  (lysosome)
   Genes: CTSA or CTSG or LGMN or CTSZ or CTSH or CTSC or CTSD or NAPSA or CTSL or CTSV or CTSK or CTSS or CTSB or TPP1 or CTSW or CTSF or CTSE or CTSO

230. (No1)
   1.5632e-07 prot_P10619 [extracellular] + pmet_HMR_5285 [lysosome] → 284 ADP [lysosome] + 21 alanine [lysosome] + 20 arginine [lysosome] + 11 asparagine [lysosome] + 10 aspartate [lysosome] + 5 cysteine [lysosome] + 22 glutamate [lysosome] + 17 glutamine [lysosome] + 21 glycine [lysosome] + 277 H+ [lysosome] + 6 histidine [lysosome] + 10 isoleucine [lysosome] + 31 leucine [lysosome] + 19 lysine [lysosome] + 12 methionine [lysosome] + 6 phenylalanine [lysosome] + 284 Pi [lysosome] + 12 proline [lysosome] + 20 serine [lysosome] + 12 threonine [lysosome] + 5 tryptophan [lysosome] + 4 tyrosine [lysosome] + 21 valine [lysosome]
   Genes: CTSA

231. (No2)
   2.7778e-06 prot_P08311 [extracellular] + pmet_HMR_5285 [lysosome] → 284 ADP [lysosome] + 21 alanine [lysosome] + 20 arginine [lysosome] + 11 asparagine [lysosome] + 10 aspartate [lysosome] + 5 cysteine [lysosome] + 22 glutamate [lysosome] + 17 glutamine [lysosome] + 21 glycine [lysosome] + 277 H+ [lysosome] + 6 histidine [lysosome] + 10 isoleucine [lysosome] + 31 leucine [lysosome] + 19 lysine [lysosome] + 12 methionine [lysosome] + 6 phenylalanine [lysosome] + 284 Pi [lysosome] + 12 proline [lysosome] + 20 serine [lysosome] + 12 threonine [lysosome] + 5 tryptophan [lysosome] + 4 tyrosine [lysosome] + 21 valine [lysosome]
   Genes: CTSG

232. (No3)
   6.0386e-06 prot_Q99538 [extracellular] + pmet_HMR_5285 [lysosome] → 284 ADP [lysosome] + 21 alanine [lysosome] + 20 arginine [lysosome] + 11 asparagine [lysosome] + 10 aspartate [lysosome] + 5 cysteine [lysosome] + 22 glutamate [lysosome] + 17 glutamine [lysosome] + 21 glycine [lysosome] + 277 H+ [lysosome] + 6 histidine [lysosome] + 10 isoleucine [lysosome] + 31 leucine [lysosome] + 19 lysine [lysosome] + 12 methionine [lysosome] + 6 phenylalanine [lysosome] + 284 Pi [lysosome] + 12 proline [lysosome] + 20 serine [lysosome] + 12 threonine [lysosome] + 5 tryptophan [lysosome] + 4 tyrosine [lysosome] + 21 valine [lysosome]
   Genes: LGMN

233. (No4)
   4.5687e-05 prot_Q9UBR2 [extracellular] + pmet_HMR_5285 [lysosome] → 284 ADP [lysosome] + 21 alanine [lysosome] + 20 arginine [lysosome] + 11 asparagine [lysosome] + 10 aspartate [lysosome] + 5 cysteine [lysosome] + 22 glutamate [lysosome] + 17 glutamine [lysosome] + 21 glycine [lysosome] + 277 H+ [lysosome] + 6 histidine [lysosome] + 10 isoleucine [lysosome] + 31 leucine [lysosome] + 19 lysine [lysosome] + 12 methionine [lysosome] + 6 phenylalanine [lysosome] + 284 Pi [lysosome] + 12 proline [lysosome] + 20 serine [lysosome] + 12 threonine [lysosome] + 5 tryptophan [lysosome] + 4 tyrosine [lysosome] + 21 valine [lysosome]
   Genes: CTSZ

234. (No5)
   0.00010979 prot_P09668 [extracellular] + pmet_HMR_5285 [lysosome] → 284 ADP [lysosome] + 21 alanine [lysosome] + 20 arginine [lysosome] + 11 asparagine [lysosome] + 10 aspartate [lysosome] + 5 cysteine [lysosome] + 22 glutamate [lysosome] + 17 glutamine [lysosome] + 21 glycine [lysosome] + 277 H+ [lysosome] + 6 histidine [lysosome] + 10 isoleucine [lysosome] + 31 leucine [lysosome] + 19 lysine [lysosome] + 12 methionine [lysosome] + 6 phenylalanine [lysosome] + 284 Pi [lysosome] + 12 proline [lysosome] + 20 serine [lysosome] + 12 threonine [lysosome] + 5 tryptophan [lysosome] + 4 tyrosine [lysosome] + 21 valine [lysosome]
   Genes: CTSH

235. (No6)
   9.4805e-07 prot_P53634 [extracellular] + pmet_HMR_5285 [lysosome] → 284 ADP [lysosome] + 21 alanine [lysosome] + 20 arginine [lysosome] + 11 asparagine [lysosome] + 10 aspartate [lysosome] + 5 cysteine [lysosome] + 22 glutamate [lysosome] + 17 glutamine [lysosome] + 21 glycine [lysosome] + 277 H+ [lysosome] + 6 histidine [lysosome] + 10 isoleucine [lysosome] + 31 leucine [lysosome] + 19 lysine [lysosome] + 12 methionine [lysosome] + 6 phenylalanine [lysosome] + 284 Pi [lysosome] + 12 proline [lysosome] + 20 serine [lysosome] + 12 threonine [lysosome] + 5 tryptophan [lysosome] + 4 tyrosine [lysosome] + 21 valine [lysosome]
   Genes: CTSC

236. (No7)
   8.8464e-06 prot_P07339 [extracellular] + pmet_HMR_5285 [lysosome] → 284 ADP [lysosome] + 21 alanine [lysosome] + 20 arginine [lysosome] + 11 asparagine [lysosome] + 10 aspartate [lysosome] + 5 cysteine [lysosome] + 22 glutamate [lysosome] + 17 glutamine [lysosome] + 21 glycine [lysosome] + 277 H+ [lysosome] + 6 histidine [lysosome] + 10 isoleucine [lysosome] + 31 leucine [lysosome] + 19 lysine [lysosome] + 12 methionine [lysosome] + 6 phenylalanine [lysosome] + 284 Pi [lysosome] + 12 proline [lysosome] + 20 serine [lysosome] + 12 threonine [lysosome] + 5 tryptophan [lysosome] + 4 tyrosine [lysosome] + 21 valine [lysosome]
   Genes: CTSD

237. (No8)
   7.716e-07 prot_O96009 [extracellular] + pmet_HMR_5285 [lysosome] → 284 ADP [lysosome] + 21 alanine [lysosome] + 20 arginine [lysosome] + 11 asparagine [lysosome] + 10 aspartate [lysosome] + 5 cysteine [lysosome] + 22 glutamate [lysosome] + 17 glutamine [lysosome] + 21 glycine [lysosome] + 277 H+ [lysosome] + 6 histidine [lysosome] + 10 isoleucine [lysosome] + 31 leucine [lysosome] + 19 lysine [lysosome] + 12 methionine [lysosome] + 6 phenylalanine [lysosome] + 284 Pi [lysosome] + 12 proline [lysosome] + 20 serine [lysosome] + 12 threonine [lysosome] + 5 tryptophan [lysosome] + 4 tyrosine [lysosome] + 21 valine [lysosome]
   Genes: NAPSA

238. (No9)
   5.5556e-06 prot_P07711 [extracellular] + pmet_HMR_5285 [lysosome] → 284 ADP [lysosome] + 21 alanine [lysosome] + 20 arginine [lysosome] + 11 asparagine [lysosome] + 10 aspartate [lysosome] + 5 cysteine [lysosome] + 22 glutamate [lysosome] + 17 glutamine [lysosome] + 21 glycine [lysosome] + 277 H+ [lysosome] + 6 histidine [lysosome] + 10 isoleucine [lysosome] + 31 leucine [lysosome] + 19 lysine [lysosome] + 12 methionine [lysosome] + 6 phenylalanine [lysosome] + 284 Pi [lysosome] + 12 proline [lysosome] + 20 serine [lysosome] + 12 threonine [lysosome] + 5 tryptophan [lysosome] + 4 tyrosine [lysosome] + 21 valine [lysosome]
   Genes: CTSL

239. (No10)
   1.7806e-06 prot_O60911 [extracellular] + pmet_HMR_5285 [lysosome] → 284 ADP [lysosome] + 21 alanine [lysosome] + 20 arginine [lysosome] + 11 asparagine [lysosome] + 10 aspartate [lysosome] + 5 cysteine [lysosome] + 22 glutamate [lysosome] + 17 glutamine [lysosome] + 21 glycine [lysosome] + 277 H+ [lysosome] + 6 histidine [lysosome] + 10 isoleucine [lysosome] + 31 leucine [lysosome] + 19 lysine [lysosome] + 12 methionine [lysosome] + 6 phenylalanine [lysosome] + 284 Pi [lysosome] + 12 proline [lysosome] + 20 serine [lysosome] + 12 threonine [lysosome] + 5 tryptophan [lysosome] + 4 tyrosine [lysosome] + 21 valine [lysosome]
   Genes: CTSV

240. (No11)
   3.0525e-06 prot_P43235 [extracellular] + pmet_HMR_5285 [lysosome] → 284 ADP [lysosome] + 21 alanine [lysosome] + 20 arginine [lysosome] + 11 asparagine [lysosome] + 10 aspartate [lysosome] + 5 cysteine [lysosome] + 22 glutamate [lysosome] + 17 glutamine [lysosome] + 21 glycine [lysosome] + 277 H+ [lysosome] + 6 histidine [lysosome] + 10 isoleucine [lysosome] + 31 leucine [lysosome] + 19 lysine [lysosome] + 12 methionine [lysosome] + 6 phenylalanine [lysosome] + 284 Pi [lysosome] + 12 proline [lysosome] + 20 serine [lysosome] + 12 threonine [lysosome] + 5 tryptophan [lysosome] + 4 tyrosine [lysosome] + 21 valine [lysosome]
   Genes: CTSK

241. (No12)
   6.3131e-06 prot_P25774 [extracellular] + pmet_HMR_5285 [lysosome] → 284 ADP [lysosome] + 21 alanine [lysosome] + 20 arginine [lysosome] + 11 asparagine [lysosome] + 10 aspartate [lysosome] + 5 cysteine [lysosome] + 22 glutamate [lysosome] + 17 glutamine [lysosome] + 21 glycine [lysosome] + 277 H+ [lysosome] + 6 histidine [lysosome] + 10 isoleucine [lysosome] + 31 leucine [lysosome] + 19 lysine [lysosome] + 12 methionine [lysosome] + 6 phenylalanine [lysosome] + 284 Pi [lysosome] + 12 proline [lysosome] + 20 serine [lysosome] + 12 threonine [lysosome] + 5 tryptophan [lysosome] + 4 tyrosine [lysosome] + 21 valine [lysosome]
   Genes: CTSS

242. (No13)
   7.6313e-07 prot_P07858 [extracellular] + pmet_HMR_5285 [lysosome] → 284 ADP [lysosome] + 21 alanine [lysosome] + 20 arginine [lysosome] + 11 asparagine [lysosome] + 10 aspartate [lysosome] + 5 cysteine [lysosome] + 22 glutamate [lysosome] + 17 glutamine [lysosome] + 21 glycine [lysosome] + 277 H+ [lysosome] + 6 histidine [lysosome] + 10 isoleucine [lysosome] + 31 leucine [lysosome] + 19 lysine [lysosome] + 12 methionine [lysosome] + 6 phenylalanine [lysosome] + 284 Pi [lysosome] + 12 proline [lysosome] + 20 serine [lysosome] + 12 threonine [lysosome] + 5 tryptophan [lysosome] + 4 tyrosine [lysosome] + 21 valine [lysosome]
   Genes: CTSB

243. (No14)
   6.6677e-06 prot_O14773 [extracellular] + pmet_HMR_5285 [lysosome] → 284 ADP [lysosome] + 21 alanine [lysosome] + 20 arginine [lysosome] + 11 asparagine [lysosome] + 10 aspartate [lysosome] + 5 cysteine [lysosome] + 22 glutamate [lysosome] + 17 glutamine [lysosome] + 21 glycine [lysosome] + 277 H+ [lysosome] + 6 histidine [lysosome] + 10 isoleucine [lysosome] + 31 leucine [lysosome] + 19 lysine [lysosome] + 12 methionine [lysosome] + 6 phenylalanine [lysosome] + 284 Pi [lysosome] + 12 proline [lysosome] + 20 serine [lysosome] + 12 threonine [lysosome] + 5 tryptophan [lysosome] + 4 tyrosine [lysosome] + 21 valine [lysosome]
   Genes: TPP1

244. (No15)
   7.6313e-07 prot_P56202 [extracellular] + pmet_HMR_5285 [lysosome] → 284 ADP [lysosome] + 21 alanine [lysosome] + 20 arginine [lysosome] + 11 asparagine [lysosome] + 10 aspartate [lysosome] + 5 cysteine [lysosome] + 22 glutamate [lysosome] + 17 glutamine [lysosome] + 21 glycine [lysosome] + 277 H+ [lysosome] + 6 histidine [lysosome] + 10 isoleucine [lysosome] + 31 leucine [lysosome] + 19 lysine [lysosome] + 12 methionine [lysosome] + 6 phenylalanine [lysosome] + 284 Pi [lysosome] + 12 proline [lysosome] + 20 serine [lysosome] + 12 threonine [lysosome] + 5 tryptophan [lysosome] + 4 tyrosine [lysosome] + 21 valine [lysosome]
   Genes: CTSW

245. (No16)
   9.5785e-05 prot_Q9UBX1 [extracellular] + pmet_HMR_5285 [lysosome] → 284 ADP [lysosome] + 21 alanine [lysosome] + 20 arginine [lysosome] + 11 asparagine [lysosome] + 10 aspartate [lysosome] + 5 cysteine [lysosome] + 22 glutamate [lysosome] + 17 glutamine [lysosome] + 21 glycine [lysosome] + 277 H+ [lysosome] + 6 histidine [lysosome] + 10 isoleucine [lysosome] + 31 leucine [lysosome] + 19 lysine [lysosome] + 12 methionine [lysosome] + 6 phenylalanine [lysosome] + 284 Pi [lysosome] + 12 proline [lysosome] + 20 serine [lysosome] + 12 threonine [lysosome] + 5 tryptophan [lysosome] + 4 tyrosine [lysosome] + 21 valine [lysosome]
   Genes: CTSF

246. (No17)
   7.716e-07 prot_P14091 [extracellular] + pmet_HMR_5285 [lysosome] → 284 ADP [lysosome] + 21 alanine [lysosome] + 20 arginine [lysosome] + 11 asparagine [lysosome] + 10 aspartate [lysosome] + 5 cysteine [lysosome] + 22 glutamate [lysosome] + 17 glutamine [lysosome] + 21 glycine [lysosome] + 277 H+ [lysosome] + 6 histidine [lysosome] + 10 isoleucine [lysosome] + 31 leucine [lysosome] + 19 lysine [lysosome] + 12 methionine [lysosome] + 6 phenylalanine [lysosome] + 284 Pi [lysosome] + 12 proline [lysosome] + 20 serine [lysosome] + 12 threonine [lysosome] + 5 tryptophan [lysosome] + 4 tyrosine [lysosome] + 21 valine [lysosome]
   Genes: CTSE

247. (No18)
   7.6313e-07 prot_P43234 [extracellular] + pmet_HMR_5285 [lysosome] → 284 ADP [lysosome] + 21 alanine [lysosome] + 20 arginine [lysosome] + 11 asparagine [lysosome] + 10 aspartate [lysosome] + 5 cysteine [lysosome] + 22 glutamate [lysosome] + 17 glutamine [lysosome] + 21 glycine [lysosome] + 277 H+ [lysosome] + 6 histidine [lysosome] + 10 isoleucine [lysosome] + 31 leucine [lysosome] + 19 lysine [lysosome] + 12 methionine [lysosome] + 6 phenylalanine [lysosome] + 284 Pi [lysosome] + 12 proline [lysosome] + 20 serine [lysosome] + 12 threonine [lysosome] + 5 tryptophan [lysosome] + 4 tyrosine [lysosome] + 21 valine [lysosome]
   Genes: CTSO

248. (arm)
   192 ATP + GM2A + 384 H2O → pmet_HMR_5286  (lysosome)
   Genes: CTSA or CTSG or LGMN or CTSZ or CTSH or CTSC or CTSD or NAPSA or CTSL or CTSV or CTSK or CTSS or CTSB or TPP1 or CTSW or CTSF or CTSE or CTSO

249. (No1)
   1.5632e-07 prot_P10619 [extracellular] + pmet_HMR_5286 [lysosome] → 192 ADP [lysosome] + 10 alanine [lysosome] + 4 arginine [lysosome] + 3 asparagine [lysosome] + 9 aspartate [lysosome] + 8 cysteine [lysosome] + 11 glutamate [lysosome] + 4 glutamine [lysosome] + 13 glycine [lysosome] + 197 H+ [lysosome] + 3 histidine [lysosome] + 12 isoleucine [lysosome] + 28 leucine [lysosome] + 11 lysine [lysosome] + 4 methionine [lysosome] + 5 phenylalanine [lysosome] + 192 Pi [lysosome] + 19 proline [lysosome] + 20 serine [lysosome] + 10 threonine [lysosome] + 3 tryptophan [lysosome] + 4 tyrosine [lysosome] + 12 valine [lysosome]
   Genes: CTSA

250. (No2)
   2.7778e-06 prot_P08311 [extracellular] + pmet_HMR_5286 [lysosome] → 192 ADP [lysosome] + 10 alanine [lysosome] + 4 arginine [lysosome] + 3 asparagine [lysosome] + 9 aspartate [lysosome] + 8 cysteine [lysosome] + 11 glutamate [lysosome] + 4 glutamine [lysosome] + 13 glycine [lysosome] + 197 H+ [lysosome] + 3 histidine [lysosome] + 12 isoleucine [lysosome] + 28 leucine [lysosome] + 11 lysine [lysosome] + 4 methionine [lysosome] + 5 phenylalanine [lysosome] + 192 Pi [lysosome] + 19 proline [lysosome] + 20 serine [lysosome] + 10 threonine [lysosome] + 3 tryptophan [lysosome] + 4 tyrosine [lysosome] + 12 valine [lysosome]
   Genes: CTSG

251. (No3)
   6.0386e-06 prot_Q99538 [extracellular] + pmet_HMR_5286 [lysosome] → 192 ADP [lysosome] + 10 alanine [lysosome] + 4 arginine [lysosome] + 3 asparagine [lysosome] + 9 aspartate [lysosome] + 8 cysteine [lysosome] + 11 glutamate [lysosome] + 4 glutamine [lysosome] + 13 glycine [lysosome] + 197 H+ [lysosome] + 3 histidine [lysosome] + 12 isoleucine [lysosome] + 28 leucine [lysosome] + 11 lysine [lysosome] + 4 methionine [lysosome] + 5 phenylalanine [lysosome] + 192 Pi [lysosome] + 19 proline [lysosome] + 20 serine [lysosome] + 10 threonine [lysosome] + 3 tryptophan [lysosome] + 4 tyrosine [lysosome] + 12 valine [lysosome]
   Genes: LGMN

252. (No4)
   4.5687e-05 prot_Q9UBR2 [extracellular] + pmet_HMR_5286 [lysosome] → 192 ADP [lysosome] + 10 alanine [lysosome] + 4 arginine [lysosome] + 3 asparagine [lysosome] + 9 aspartate [lysosome] + 8 cysteine [lysosome] + 11 glutamate [lysosome] + 4 glutamine [lysosome] + 13 glycine [lysosome] + 197 H+ [lysosome] + 3 histidine [lysosome] + 12 isoleucine [lysosome] + 28 leucine [lysosome] + 11 lysine [lysosome] + 4 methionine [lysosome] + 5 phenylalanine [lysosome] + 192 Pi [lysosome] + 19 proline [lysosome] + 20 serine [lysosome] + 10 threonine [lysosome] + 3 tryptophan [lysosome] + 4 tyrosine [lysosome] + 12 valine [lysosome]
   Genes: CTSZ

253. (No5)
   0.00010979 prot_P09668 [extracellular] + pmet_HMR_5286 [lysosome] → 192 ADP [lysosome] + 10 alanine [lysosome] + 4 arginine [lysosome] + 3 asparagine [lysosome] + 9 aspartate [lysosome] + 8 cysteine [lysosome] + 11 glutamate [lysosome] + 4 glutamine [lysosome] + 13 glycine [lysosome] + 197 H+ [lysosome] + 3 histidine [lysosome] + 12 isoleucine [lysosome] + 28 leucine [lysosome] + 11 lysine [lysosome] + 4 methionine [lysosome] + 5 phenylalanine [lysosome] + 192 Pi [lysosome] + 19 proline [lysosome] + 20 serine [lysosome] + 10 threonine [lysosome] + 3 tryptophan [lysosome] + 4 tyrosine [lysosome] + 12 valine [lysosome]
   Genes: CTSH

254. (No6)
   9.4805e-07 prot_P53634 [extracellular] + pmet_HMR_5286 [lysosome] → 192 ADP [lysosome] + 10 alanine [lysosome] + 4 arginine [lysosome] + 3 asparagine [lysosome] + 9 aspartate [lysosome] + 8 cysteine [lysosome] + 11 glutamate [lysosome] + 4 glutamine [lysosome] + 13 glycine [lysosome] + 197 H+ [lysosome] + 3 histidine [lysosome] + 12 isoleucine [lysosome] + 28 leucine [lysosome] + 11 lysine [lysosome] + 4 methionine [lysosome] + 5 phenylalanine [lysosome] + 192 Pi [lysosome] + 19 proline [lysosome] + 20 serine [lysosome] + 10 threonine [lysosome] + 3 tryptophan [lysosome] + 4 tyrosine [lysosome] + 12 valine [lysosome]
   Genes: CTSC

255. (No7)
   8.8464e-06 prot_P07339 [extracellular] + pmet_HMR_5286 [lysosome] → 192 ADP [lysosome] + 10 alanine [lysosome] + 4 arginine [lysosome] + 3 asparagine [lysosome] + 9 aspartate [lysosome] + 8 cysteine [lysosome] + 11 glutamate [lysosome] + 4 glutamine [lysosome] + 13 glycine [lysosome] + 197 H+ [lysosome] + 3 histidine [lysosome] + 12 isoleucine [lysosome] + 28 leucine [lysosome] + 11 lysine [lysosome] + 4 methionine [lysosome] + 5 phenylalanine [lysosome] + 192 Pi [lysosome] + 19 proline [lysosome] + 20 serine [lysosome] + 10 threonine [lysosome] + 3 tryptophan [lysosome] + 4 tyrosine [lysosome] + 12 valine [lysosome]
   Genes: CTSD

256. (No8)
   7.716e-07 prot_O96009 [extracellular] + pmet_HMR_5286 [lysosome] → 192 ADP [lysosome] + 10 alanine [lysosome] + 4 arginine [lysosome] + 3 asparagine [lysosome] + 9 aspartate [lysosome] + 8 cysteine [lysosome] + 11 glutamate [lysosome] + 4 glutamine [lysosome] + 13 glycine [lysosome] + 197 H+ [lysosome] + 3 histidine [lysosome] + 12 isoleucine [lysosome] + 28 leucine [lysosome] + 11 lysine [lysosome] + 4 methionine [lysosome] + 5 phenylalanine [lysosome] + 192 Pi [lysosome] + 19 proline [lysosome] + 20 serine [lysosome] + 10 threonine [lysosome] + 3 tryptophan [lysosome] + 4 tyrosine [lysosome] + 12 valine [lysosome]
   Genes: NAPSA

257. (No9)
   5.5556e-06 prot_P07711 [extracellular] + pmet_HMR_5286 [lysosome] → 192 ADP [lysosome] + 10 alanine [lysosome] + 4 arginine [lysosome] + 3 asparagine [lysosome] + 9 aspartate [lysosome] + 8 cysteine [lysosome] + 11 glutamate [lysosome] + 4 glutamine [lysosome] + 13 glycine [lysosome] + 197 H+ [lysosome] + 3 histidine [lysosome] + 12 isoleucine [lysosome] + 28 leucine [lysosome] + 11 lysine [lysosome] + 4 methionine [lysosome] + 5 phenylalanine [lysosome] + 192 Pi [lysosome] + 19 proline [lysosome] + 20 serine [lysosome] + 10 threonine [lysosome] + 3 tryptophan [lysosome] + 4 tyrosine [lysosome] + 12 valine [lysosome]
   Genes: CTSL

258. (No10)
   1.7806e-06 prot_O60911 [extracellular] + pmet_HMR_5286 [lysosome] → 192 ADP [lysosome] + 10 alanine [lysosome] + 4 arginine [lysosome] + 3 asparagine [lysosome] + 9 aspartate [lysosome] + 8 cysteine [lysosome] + 11 glutamate [lysosome] + 4 glutamine [lysosome] + 13 glycine [lysosome] + 197 H+ [lysosome] + 3 histidine [lysosome] + 12 isoleucine [lysosome] + 28 leucine [lysosome] + 11 lysine [lysosome] + 4 methionine [lysosome] + 5 phenylalanine [lysosome] + 192 Pi [lysosome] + 19 proline [lysosome] + 20 serine [lysosome] + 10 threonine [lysosome] + 3 tryptophan [lysosome] + 4 tyrosine [lysosome] + 12 valine [lysosome]
   Genes: CTSV

259. (No11)
   3.0525e-06 prot_P43235 [extracellular] + pmet_HMR_5286 [lysosome] → 192 ADP [lysosome] + 10 alanine [lysosome] + 4 arginine [lysosome] + 3 asparagine [lysosome] + 9 aspartate [lysosome] + 8 cysteine [lysosome] + 11 glutamate [lysosome] + 4 glutamine [lysosome] + 13 glycine [lysosome] + 197 H+ [lysosome] + 3 histidine [lysosome] + 12 isoleucine [lysosome] + 28 leucine [lysosome] + 11 lysine [lysosome] + 4 methionine [lysosome] + 5 phenylalanine [lysosome] + 192 Pi [lysosome] + 19 proline [lysosome] + 20 serine [lysosome] + 10 threonine [lysosome] + 3 tryptophan [lysosome] + 4 tyrosine [lysosome] + 12 valine [lysosome]
   Genes: CTSK

260. (No12)
   6.3131e-06 prot_P25774 [extracellular] + pmet_HMR_5286 [lysosome] → 192 ADP [lysosome] + 10 alanine [lysosome] + 4 arginine [lysosome] + 3 asparagine [lysosome] + 9 aspartate [lysosome] + 8 cysteine [lysosome] + 11 glutamate [lysosome] + 4 glutamine [lysosome] + 13 glycine [lysosome] + 197 H+ [lysosome] + 3 histidine [lysosome] + 12 isoleucine [lysosome] + 28 leucine [lysosome] + 11 lysine [lysosome] + 4 methionine [lysosome] + 5 phenylalanine [lysosome] + 192 Pi [lysosome] + 19 proline [lysosome] + 20 serine [lysosome] + 10 threonine [lysosome] + 3 tryptophan [lysosome] + 4 tyrosine [lysosome] + 12 valine [lysosome]
   Genes: CTSS

261. (No13)
   7.6313e-07 prot_P07858 [extracellular] + pmet_HMR_5286 [lysosome] → 192 ADP [lysosome] + 10 alanine [lysosome] + 4 arginine [lysosome] + 3 asparagine [lysosome] + 9 aspartate [lysosome] + 8 cysteine [lysosome] + 11 glutamate [lysosome] + 4 glutamine [lysosome] + 13 glycine [lysosome] + 197 H+ [lysosome] + 3 histidine [lysosome] + 12 isoleucine [lysosome] + 28 leucine [lysosome] + 11 lysine [lysosome] + 4 methionine [lysosome] + 5 phenylalanine [lysosome] + 192 Pi [lysosome] + 19 proline [lysosome] + 20 serine [lysosome] + 10 threonine [lysosome] + 3 tryptophan [lysosome] + 4 tyrosine [lysosome] + 12 valine [lysosome]
   Genes: CTSB

262. (No14)
   6.6677e-06 prot_O14773 [extracellular] + pmet_HMR_5286 [lysosome] → 192 ADP [lysosome] + 10 alanine [lysosome] + 4 arginine [lysosome] + 3 asparagine [lysosome] + 9 aspartate [lysosome] + 8 cysteine [lysosome] + 11 glutamate [lysosome] + 4 glutamine [lysosome] + 13 glycine [lysosome] + 197 H+ [lysosome] + 3 histidine [lysosome] + 12 isoleucine [lysosome] + 28 leucine [lysosome] + 11 lysine [lysosome] + 4 methionine [lysosome] + 5 phenylalanine [lysosome] + 192 Pi [lysosome] + 19 proline [lysosome] + 20 serine [lysosome] + 10 threonine [lysosome] + 3 tryptophan [lysosome] + 4 tyrosine [lysosome] + 12 valine [lysosome]
   Genes: TPP1

263. (No15)
   7.6313e-07 prot_P56202 [extracellular] + pmet_HMR_5286 [lysosome] → 192 ADP [lysosome] + 10 alanine [lysosome] + 4 arginine [lysosome] + 3 asparagine [lysosome] + 9 aspartate [lysosome] + 8 cysteine [lysosome] + 11 glutamate [lysosome] + 4 glutamine [lysosome] + 13 glycine [lysosome] + 197 H+ [lysosome] + 3 histidine [lysosome] + 12 isoleucine [lysosome] + 28 leucine [lysosome] + 11 lysine [lysosome] + 4 methionine [lysosome] + 5 phenylalanine [lysosome] + 192 Pi [lysosome] + 19 proline [lysosome] + 20 serine [lysosome] + 10 threonine [lysosome] + 3 tryptophan [lysosome] + 4 tyrosine [lysosome] + 12 valine [lysosome]
   Genes: CTSW

264. (No16)
   9.5785e-05 prot_Q9UBX1 [extracellular] + pmet_HMR_5286 [lysosome] → 192 ADP [lysosome] + 10 alanine [lysosome] + 4 arginine [lysosome] + 3 asparagine [lysosome] + 9 aspartate [lysosome] + 8 cysteine [lysosome] + 11 glutamate [lysosome] + 4 glutamine [lysosome] + 13 glycine [lysosome] + 197 H+ [lysosome] + 3 histidine [lysosome] + 12 isoleucine [lysosome] + 28 leucine [lysosome] + 11 lysine [lysosome] + 4 methionine [lysosome] + 5 phenylalanine [lysosome] + 192 Pi [lysosome] + 19 proline [lysosome] + 20 serine [lysosome] + 10 threonine [lysosome] + 3 tryptophan [lysosome] + 4 tyrosine [lysosome] + 12 valine [lysosome]
   Genes: CTSF

265. (No17)
   7.716e-07 prot_P14091 [extracellular] + pmet_HMR_5286 [lysosome] → 192 ADP [lysosome] + 10 alanine [lysosome] + 4 arginine [lysosome] + 3 asparagine [lysosome] + 9 aspartate [lysosome] + 8 cysteine [lysosome] + 11 glutamate [lysosome] + 4 glutamine [lysosome] + 13 glycine [lysosome] + 197 H+ [lysosome] + 3 histidine [lysosome] + 12 isoleucine [lysosome] + 28 leucine [lysosome] + 11 lysine [lysosome] + 4 methionine [lysosome] + 5 phenylalanine [lysosome] + 192 Pi [lysosome] + 19 proline [lysosome] + 20 serine [lysosome] + 10 threonine [lysosome] + 3 tryptophan [lysosome] + 4 tyrosine [lysosome] + 12 valine [lysosome]
   Genes: CTSE

266. (No18)
   7.6313e-07 prot_P43234 [extracellular] + pmet_HMR_5286 [lysosome] → 192 ADP [lysosome] + 10 alanine [lysosome] + 4 arginine [lysosome] + 3 asparagine [lysosome] + 9 aspartate [lysosome] + 8 cysteine [lysosome] + 11 glutamate [lysosome] + 4 glutamine [lysosome] + 13 glycine [lysosome] + 197 H+ [lysosome] + 3 histidine [lysosome] + 12 isoleucine [lysosome] + 28 leucine [lysosome] + 11 lysine [lysosome] + 4 methionine [lysosome] + 5 phenylalanine [lysosome] + 192 Pi [lysosome] + 19 proline [lysosome] + 20 serine [lysosome] + 10 threonine [lysosome] + 3 tryptophan [lysosome] + 4 tyrosine [lysosome] + 12 valine [lysosome]
   Genes: CTSO

267. (arm)
   apocytochrome-C + 324 ATP + 648 H2O → pmet_HMR_5287  (lysosome)
   Genes: CTSA or CTSG or LGMN or CTSZ or CTSH or CTSC or CTSD or NAPSA or CTSL or CTSV or CTSK or CTSS or CTSB or TPP1 or CTSW or CTSF or CTSE or CTSO

268. (No1)
   1.5632e-07 prot_P10619 [extracellular] + pmet_HMR_5287 [lysosome] → 324 ADP [lysosome] + 38 alanine [lysosome] + 23 arginine [lysosome] + 5 asparagine [lysosome] + 14 aspartate [lysosome] + 6 cysteine [lysosome] + 15 glutamate [lysosome] + 7 glutamine [lysosome] + 28 glycine [lysosome] + 316 H+ [lysosome] + 10 histidine [lysosome] + 6 isoleucine [lysosome] + 37 leucine [lysosome] + 14 lysine [lysosome] + 14 methionine [lysosome] + 10 phenylalanine [lysosome] + 324 Pi [lysosome] + 26 proline [lysosome] + 25 serine [lysosome] + 10 threonine [lysosome] + 3 tryptophan [lysosome] + 14 tyrosine [lysosome] + 20 valine [lysosome]
   Genes: CTSA

269. (No2)
   2.7778e-06 prot_P08311 [extracellular] + pmet_HMR_5287 [lysosome] → 324 ADP [lysosome] + 38 alanine [lysosome] + 23 arginine [lysosome] + 5 asparagine [lysosome] + 14 aspartate [lysosome] + 6 cysteine [lysosome] + 15 glutamate [lysosome] + 7 glutamine [lysosome] + 28 glycine [lysosome] + 316 H+ [lysosome] + 10 histidine [lysosome] + 6 isoleucine [lysosome] + 37 leucine [lysosome] + 14 lysine [lysosome] + 14 methionine [lysosome] + 10 phenylalanine [lysosome] + 324 Pi [lysosome] + 26 proline [lysosome] + 25 serine [lysosome] + 10 threonine [lysosome] + 3 tryptophan [lysosome] + 14 tyrosine [lysosome] + 20 valine [lysosome]
   Genes: CTSG

270. (No3)
   6.0386e-06 prot_Q99538 [extracellular] + pmet_HMR_5287 [lysosome] → 324 ADP [lysosome] + 38 alanine [lysosome] + 23 arginine [lysosome] + 5 asparagine [lysosome] + 14 aspartate [lysosome] + 6 cysteine [lysosome] + 15 glutamate [lysosome] + 7 glutamine [lysosome] + 28 glycine [lysosome] + 316 H+ [lysosome] + 10 histidine [lysosome] + 6 isoleucine [lysosome] + 37 leucine [lysosome] + 14 lysine [lysosome] + 14 methionine [lysosome] + 10 phenylalanine [lysosome] + 324 Pi [lysosome] + 26 proline [lysosome] + 25 serine [lysosome] + 10 threonine [lysosome] + 3 tryptophan [lysosome] + 14 tyrosine [lysosome] + 20 valine [lysosome]
   Genes: LGMN

271. (No4)
   4.5687e-05 prot_Q9UBR2 [extracellular] + pmet_HMR_5287 [lysosome] → 324 ADP [lysosome] + 38 alanine [lysosome] + 23 arginine [lysosome] + 5 asparagine [lysosome] + 14 aspartate [lysosome] + 6 cysteine [lysosome] + 15 glutamate [lysosome] + 7 glutamine [lysosome] + 28 glycine [lysosome] + 316 H+ [lysosome] + 10 histidine [lysosome] + 6 isoleucine [lysosome] + 37 leucine [lysosome] + 14 lysine [lysosome] + 14 methionine [lysosome] + 10 phenylalanine [lysosome] + 324 Pi [lysosome] + 26 proline [lysosome] + 25 serine [lysosome] + 10 threonine [lysosome] + 3 tryptophan [lysosome] + 14 tyrosine [lysosome] + 20 valine [lysosome]
   Genes: CTSZ

272. (No5)
   0.00010979 prot_P09668 [extracellular] + pmet_HMR_5287 [lysosome] → 324 ADP [lysosome] + 38 alanine [lysosome] + 23 arginine [lysosome] + 5 asparagine [lysosome] + 14 aspartate [lysosome] + 6 cysteine [lysosome] + 15 glutamate [lysosome] + 7 glutamine [lysosome] + 28 glycine [lysosome] + 316 H+ [lysosome] + 10 histidine [lysosome] + 6 isoleucine [lysosome] + 37 leucine [lysosome] + 14 lysine [lysosome] + 14 methionine [lysosome] + 10 phenylalanine [lysosome] + 324 Pi [lysosome] + 26 proline [lysosome] + 25 serine [lysosome] + 10 threonine [lysosome] + 3 tryptophan [lysosome] + 14 tyrosine [lysosome] + 20 valine [lysosome]
   Genes: CTSH

273. (No6)
   9.4805e-07 prot_P53634 [extracellular] + pmet_HMR_5287 [lysosome] → 324 ADP [lysosome] + 38 alanine [lysosome] + 23 arginine [lysosome] + 5 asparagine [lysosome] + 14 aspartate [lysosome] + 6 cysteine [lysosome] + 15 glutamate [lysosome] + 7 glutamine [lysosome] + 28 glycine [lysosome] + 316 H+ [lysosome] + 10 histidine [lysosome] + 6 isoleucine [lysosome] + 37 leucine [lysosome] + 14 lysine [lysosome] + 14 methionine [lysosome] + 10 phenylalanine [lysosome] + 324 Pi [lysosome] + 26 proline [lysosome] + 25 serine [lysosome] + 10 threonine [lysosome] + 3 tryptophan [lysosome] + 14 tyrosine [lysosome] + 20 valine [lysosome]
   Genes: CTSC

274. (No7)
   8.8464e-06 prot_P07339 [extracellular] + pmet_HMR_5287 [lysosome] → 324 ADP [lysosome] + 38 alanine [lysosome] + 23 arginine [lysosome] + 5 asparagine [lysosome] + 14 aspartate [lysosome] + 6 cysteine [lysosome] + 15 glutamate [lysosome] + 7 glutamine [lysosome] + 28 glycine [lysosome] + 316 H+ [lysosome] + 10 histidine [lysosome] + 6 isoleucine [lysosome] + 37 leucine [lysosome] + 14 lysine [lysosome] + 14 methionine [lysosome] + 10 phenylalanine [lysosome] + 324 Pi [lysosome] + 26 proline [lysosome] + 25 serine [lysosome] + 10 threonine [lysosome] + 3 tryptophan [lysosome] + 14 tyrosine [lysosome] + 20 valine [lysosome]
   Genes: CTSD

275. (No8)
   7.716e-07 prot_O96009 [extracellular] + pmet_HMR_5287 [lysosome] → 324 ADP [lysosome] + 38 alanine [lysosome] + 23 arginine [lysosome] + 5 asparagine [lysosome] + 14 aspartate [lysosome] + 6 cysteine [lysosome] + 15 glutamate [lysosome] + 7 glutamine [lysosome] + 28 glycine [lysosome] + 316 H+ [lysosome] + 10 histidine [lysosome] + 6 isoleucine [lysosome] + 37 leucine [lysosome] + 14 lysine [lysosome] + 14 methionine [lysosome] + 10 phenylalanine [lysosome] + 324 Pi [lysosome] + 26 proline [lysosome] + 25 serine [lysosome] + 10 threonine [lysosome] + 3 tryptophan [lysosome] + 14 tyrosine [lysosome] + 20 valine [lysosome]
   Genes: NAPSA

Subsystem: Protein degradation